Fatty acid elongation in Staphylococcus hyicus
Subsystem of KBase model GCF_000816085.1, a genome-scale metabolic model of Staphylococcus hyicus. It holds 12 reactions and 4 genes.
The model file names no subsystems; reactions are grouped by the subsystem or pathway that their identifiers have in BiGG, VMH, KEGG or MetaCyc, so a group may be only a fragment of its pathway.

- NAD + (S)-3-Hydroxyhexadecanoyl-CoA <=> NADH + H+ + 3-Oxopalmitoyl-CoA in the cytosol. (S)-3-Hydroxyhexadecanoyl-CoA:NAD+ oxidoreductase (EC 1.1.1.211, 1.1.1.35), encoded by fadB and SHYC_RS02600.
- Acetyl-CoA + Myristoyl-CoA <=> CoA + 3-Oxopalmitoyl-CoA in the cytosol. myristoyl-CoA:acetylCoA C-myristoyltransferase (EC 2.3.1.155, 2.3.1.16), encoded by SHYC_RS10520 and SHYC_RS01095.
- Acetyl-CoA + Hexanoyl-CoA <=> CoA + 3-Oxooctanoyl-CoA in the cytosol. Hexanoyl-CoA:acetyl-CoA C-acyltransferase (EC 2.3.1.16), encoded by SHYC_RS10520 and SHYC_RS01095.
- NAD + (S)-Hydroxyoctanoyl-CoA <=> NADH + H+ + 3-Oxooctanoyl-CoA in the cytosol. (S)-Hydroxyoctanoyl-CoA:NAD+ oxidoreductase (EC 1.1.1.211, 1.1.1.35), encoded by fadB and SHYC_RS02600.
- NAD + (S)-3-Hydroxytetradecanoyl-CoA <=> NADH + H+ + 3-Oxotetradecanoyl-CoA in the cytosol. (S)-3-Hydroxytetradecanoyl-CoA:NAD+ oxidoreductase (EC 1.1.1.211, 1.1.1.35), encoded by fadB and SHYC_RS02600.
- Acetyl-CoA + Lauroyl-CoA <=> CoA + 3-Oxotetradecanoyl-CoA in the cytosol. Lauroyl-CoA:acetyl-CoA C-acyltransferase (EC 2.3.1.16), encoded by SHYC_RS10520 and SHYC_RS01095.
- NAD + (S)-Hydroxydecanoyl-CoA <=> NADH + H+ + 3-Oxodecanoyl-CoA in the cytosol. (S)-Hydroxydecanoyl-CoA:NAD+ oxidoreductase (EC 1.1.1.211, 1.1.1.35), encoded by fadB and SHYC_RS02600.
- Acetyl-CoA + Octanoyl-CoA <=> CoA + 3-Oxodecanoyl-CoA in the cytosol. Octanoyl-CoA:acetyl-CoA C-acyltransferase (EC 2.3.1.16), encoded by SHYC_RS10520 and SHYC_RS01095.
- Acetyl-CoA + Decanoyl-CoA <=> CoA + 3-Oxododecanoyl-CoA in the cytosol. Decanoyl-CoA:acetyl-CoA C-acyltransferase (EC 2.3.1.16), encoded by SHYC_RS10520 and SHYC_RS01095.
- NAD + (S)-3-Hydroxydodecanoyl-CoA <=> NADH + H+ + 3-Oxododecanoyl-CoA in the cytosol. (S)-3-Hydroxydodecanoyl-CoA:NAD+ oxidoreductase (EC 1.1.1.211, 1.1.1.35), encoded by fadB and SHYC_RS02600.
- NAD + (S)-Hydroxyhexanoyl-CoA <=> NADH + H+ + 3-Oxohexanoyl-CoA in the cytosol. (S)-Hydroxyhexanoyl-CoA:NAD+ oxidoreductase (EC 1.1.1.211, 1.1.1.35), encoded by fadB and SHYC_RS02600.
- Acetyl-CoA + Butyryl-CoA <=> CoA + 3-Oxohexanoyl-CoA in the cytosol. butanoyl-CoA:acetyl-CoA C-butanoyltransferase (EC 2.3.1.16, 2.3.1.9), encoded by (SHYC_RS10520 and SHYC_RS01095) or SHYC_RS10520.

Genes: fadB, SHYC_RS02600, SHYC_RS10520, SHYC_RS01095